One subsystem of AGORA2 Escherichia coli KTE163, a genome-scale metabolic model of Escherichia coli KTE163, version 2.01: 4 reactions and 2 genes.

1. Coniferyl aldehyde:NADP oxidoreductase
   Coniferaldehyde + Water + Nicotinamide adenine dinucleotide phosphate ⇌ Ferulate + 2 proton + Nicotinamide adenine dinucleotide phosphate - reduced  (cytosol)
   Genes: WKG_RS16835 or WP_001324480.1

2. Coniferyl aldehyde:NAD oxidoreductase
   Coniferaldehyde + Water + Nicotinamide adenine dinucleotide ⇌ Ferulate + 2 proton + Nicotinamide adenine dinucleotide - reduced  (cytosol)
   Genes: WKG_RS16835 or WP_001324480.1

3. sinapoyl aldehyde:NADP oxidoreductase
   Water + Nicotinamide adenine dinucleotide phosphate + Sinapaldehyde ⇌ 2 proton + Nicotinamide adenine dinucleotide phosphate - reduced + Sinapate  (cytosol)
   Genes: WKG_RS16835 or WP_001324480.1

4. sinapoyl aldehyde:NAD oxidoreductase
   Water + Nicotinamide adenine dinucleotide + Sinapaldehyde ⇌ 2 proton + Nicotinamide adenine dinucleotide - reduced + Sinapate  (cytosol)
   Genes: WKG_RS16835 or WP_001324480.1

Genes: WKG_RS16835, WP_001324480.1

Subsystem: Phenylpropanoid biosynthesis